Fructose and mannose metabolism in Methanosarcina acetivorans C2A
Subsystem of Published model iMB745, a genome-scale metabolic model of Methanosarcina acetivorans C2A. It holds 3 reactions and 4 genes.
The model file names no subsystems; reactions are grouped by the subsystem or pathway that their identifiers have in BiGG, VMH, KEGG or MetaCyc, so a group may be only a fragment of its pathway.

1. D Fructose 1 phosphate D glyceraldehyde 3 phosphate lyase, EC 4.1.2.13
   f1p <=> dhap + glyald  (cytoplasm)
   Genes: MA_RS02300 [MA0439] or MA_RS23960 [MA4591]

2. Mannose 1 phosphate guanylyltransferase, EC 2.7.7.13
   gtp + h + man1p => gdpmann + ppi  (cytoplasm)
   Genes: MA_RS16430 [MA3140]

3. MAN1PT2r
   gdp + h + man1p => gdpmann + pi  (cytoplasm)
   Genes: MA_RS19690 [MA3781]

Genes: MA_RS02300, MA_RS23960, MA_RS16430, MA_RS19690